Lactobacillus rhamnosus strain 4B15 (Tjmoutinho/Lactobacillus): Histidine metabolism
Organism: Lacticaseibacillus rhamnosus
15 reactions and 18 genes.
The model file names no subsystems; reactions are grouped by the subsystem or pathway that their identifiers have in BiGG, VMH, KEGG or MetaCyc, so a group may be only a fragment of its pathway.

reaction | equation | compartment | EC | gene rule | PMID
5-Amino-2-oxopentanoate:2-oxoglutarate aminotransferase | 2-Oxoglutarate + L-histidinol-phosphate ⇌ L-Glutamate + imidazole acetol-phosphate | cytosol | 2.6.1.9 | 47715_._288_._peg_._3046 or 47715_._288_._peg_._3057 | -
N-Formyl-L-glutamate amidohydrolase | H2O + N-Formyl-L-glutamate ⇌ L-Glutamate + Formate | cytosol | 3.5.1.68 | 47715_._288_._peg_._2886 | -
N-Formimino-L-glutamate formiminohydrolase | L-Glutamate + Formamide → H2O + N-Formimino-L-glutamate | cytosol | 3.5.3.8 | 47715_._288_._peg_._2101 or 47715_._288_._peg_._2255 or 47715_._288_._peg_._2667 or 47715_._288_._peg_._495 | -
5-Formiminotetrahydrofolate:L-glutamate N-formiminotransferase | L-Glutamate + 5-Formiminotetrahydrofolate ⇌ Tetrahydrofolate + N-Formimino-L-glutamate | cytosol | 2.1.2.5 | 47715_._288_._peg_._2807 | -
N-Formyl-L-aspartate amidohydrolase | H2O + N-Formyl-L-aspartate ⇌ L-Aspartate + Formate | cytosol | 3.5.1.15, 3.5.1.8 | 47715_._288_._peg_._1668 | -
1-(5-phospho-D-ribosyl)-ATP:diphosphate phospho-alpha-D-ribosyl-transferase | ATP + PRPP → PPi + H+ + Phosphoribosyl-ATP | cytosol | 2.4.2.17 | 47715_._288_._peg_._3047 | -
Phosphoribosyl-ATP pyrophosphohydrolase | H2O + Phosphoribosyl-ATP → PPi + 2 H+ + Phosphoribosyl-AMP | cytosol | 3.6.1.31 | (47715_._288_._peg_._3055 or 47715_._288_._peg_._3056) and 47715_._288_._peg_._3055 | -
1-(5-phospho-D-ribosyl)-AMP 1,6-hydrolase | H2O + Phosphoribosyl-AMP ⇌ phosphoribosylformiminoaicar-phosphate | cytosol | 3.5.4.19 | (47715_._288_._peg_._3055 or 47715_._288_._peg_._3056) and 47715_._288_._peg_._3055 | -
N-(5'-Phospho-D-ribosylformimino)-5-amino-1- (5''-phospho-D-ribosyl)-4-imidazolecarboxamide ketol-isomerase | H+ + phosphoribosylformiminoaicar-phosphate ⇌ phosphoribulosylformimino-AICAR-phosphate | cytosol | 5.3.1.16 | 47715_._288_._peg_._3053 | -
Imidazole-glycerol-3-phosphate synthase | L-Glutamine + phosphoribulosylformimino-AICAR-phosphate → L-Glutamate + 2 H+ + D-erythro-imidazol-glycerol-phosphate + AICAR | cytosol | 2.4.2.-, 4.1.3.-, 4.3.2.10 | 47715_._288_._peg_._3054 | -
D-erythro-1-(Imidazol-4-yl)glycerol 3-phosphate hydro-lyase | D-erythro-imidazol-glycerol-phosphate → H2O + imidazole acetol-phosphate | cytosol | 4.2.1.19 | 47715_._288_._peg_._3051 | -
L-Histidinol-phosphate phosphohydrolase | H2O + L-histidinol-phosphate → Phosphate + L-Histidinol | cytosol | 3.1.3.15 | 47715_._288_._peg_._166 | -
L-Histidinol:NAD+ oxidoreductase | NAD + L-Histidinol ⇌ NADH + H+ + L-Histidinal | cytosol | 1.1.1.23 | 47715_._288_._peg_._3049 or 47715_._288_._peg_._3049 | -
L-Histidinal:NAD+ oxidoreductase | H2O + NAD + L-Histidinal → NADH + 2 H+ + L-Histidine | cytosol | 1.1.1.23 | 47715_._288_._peg_._3049 or 47715_._288_._peg_._3049 | -
beta-Alanyl-N(pai)-methyl-L-histidine hydrolase | H2O + Anserine ⇌ beta-Alanine + 1-Methylhistidine | cytosol | 3.4.13.20, 3.4.13.5 | 47715_._288_._peg_._618 | -

Genes: 47715_._288_._peg_._3046, 47715_._288_._peg_._3057, 47715_._288_._peg_._3047, 47715_._288_._peg_._166, 47715_._288_._peg_._3049, 47715_._288_._peg_._2886, 47715_._288_._peg_._3055, 47715_._288_._peg_._3056, 47715_._288_._peg_._618, 47715_._288_._peg_._3053, 47715_._288_._peg_._1668, 47715_._288_._peg_._3054, 47715_._288_._peg_._2101, 47715_._288_._peg_._2255, 47715_._288_._peg_._2667, 47715_._288_._peg_._495, 47715_._288_._peg_._3051, 47715_._288_._peg_._2807